Carbon fixation pathways in prokaryotes in Desulforudis audaxviator (strain MP104C)
Subsystem of Path2Models BMID000000141655, a genome-scale metabolic model of Desulforudis audaxviator (strain MP104C). It holds 20 reactions and 48 genes.
The model assigns no subsystems; reactions are grouped by the KEGG pathway of their KEGG reaction, so a group may be only a fragment of its pathway. Arrows are two-way because the pipeline did not curate directions.

reaction | equation | compartment | EC | gene rule | PMID
Acetyl-CoA:carbon-dioxide ligase (ADP-forming) | H(+) + malonyl-CoA(5-) + ADP + phosphate <=> acetyl-CoA(4-) + ATP + bicarbonate | intracellular | 6.4.1.2 | Daud_1016 or Daud_1053 or Daud_1054 | -
Pyruvate:carbon-dioxide ligase (ADP-forming) | pyruvate + ATP + bicarbonate <=> H(+) + oxaloacetate + ADP + phosphate | intracellular | 6.4.1.1 | Daud_1015 | -
(S)-malate:NAD+ oxidoreductase | H(+) + NADH(2-) + oxaloacetate <=> NAD(+) + (S)-malate | intracellular | 1.1.1.299, 1.1.1.37, 1.1.1.38 | Daud_1121 | -
(S)-malate hydro-lyase (fumarate-forming) | H2O + fumarate(2-) <=> (S)-malate | intracellular | 4.2.1.2 | Daud_1253 or Daud_1254 | -
5-methyltetrahydrofolate:NAD+ oxidoreductase | H(+) + NADH(2-) + (6R)-5,10-methylenetetrahydrofolate <=> 5-methyltetrahydrofolate(2-) + NAD(+) | intracellular | 1.5.1.20 | Daud_0880 | -
5-Methyltetrahydrofolate:Corrinoid Co-methyltransferase | H(+) + 5-methyltetrahydrofolate(2-) + corrinoid <=> (6S)-5,6,7,8-tetrahydrofolate + Methyl-Co(III) corrinoid protein | intracellular | 2.1.1.-, 2.3.1.169 | Daud_0876 | -
Formate:tetrahydrofolate ligase (ADP-forming) | ATP + formate + (6S)-5,6,7,8-tetrahydrofolate <=> 10-formyltetrahydrofolate(2-) + ADP + phosphate | intracellular | 3.5.4.9, 6.3.4.3 | Daud_0089 or Daud_0118 or Daud_1629 or Daud_1630 | -
5,10-Methenyltetrahydrofolate 5-hydrolase (decyclizing) | H2O + (6R)-5,10-methenyltetrahydrofolate <=> H(+) + 10-formyltetrahydrofolate(2-) | intracellular | 3.5.4.9, 6.3.4.3 | Daud_0103 or Daud_1022 | -
Tetrahydrofolate + Acetyl-CoA <=> 5-Methyltetrahydrofolate + CoA + CO | (6S)-5,6,7,8-tetrahydrofolate + acetyl-CoA(4-) <=> 5-methyltetrahydrofolate(2-) + CoA + carbon monoxide(1+) | intracellular | 2.3.1.169 | Daud_0112 or Daud_0114 or Daud_0871 or Daud_0872 or Daud_0875 | -
carbon-monoxide,water:ferredoxin oxidoreductase | CO(2) + reduced ferredoxin <=> oxidized ferredoxin + H2O + carbon monoxide(1+) | intracellular | 1.2.7.4 | Daud_0870 or Daud_0105 or Daud_0106 | -
pyruvate:ferredoxin 2-oxidoreductase (CoA-acetylating) | H(+) + CO(2) + reduced ferredoxin + acetyl-CoA(4-) <=> CoA + oxidized ferredoxin + pyruvate | intracellular | 1.2.7.-, 1.2.7.1 | Daud_1962 or Daud_1963 or Daud_1964 or Daud_1965 or Daud_1966 | -
2-oxoglutarate:ferredoxin oxidoreductase (decarboxylating) | 2 H(+) + CO(2) + 2 reduced ferredoxin + succinyl-CoA(5-) <=> CoA + 2 oxidized ferredoxin + 2-oxoglutarate | intracellular | 1.2.7.3 | Daud_1606 or Daud_1607 or Daud_1608 or Daud_1609 or Daud_2072 or Daud_2075 | -
Isocitrate:NADP+ oxidoreductase (decarboxylating) | CO(2) + 2-oxoglutarate + NADPH <=> NADP(+) + isocitrate(3-) | intracellular | 1.1.1.42 | Daud_1038 | -
5,10-methylenetetrahydrofolate:NADP+ oxidoreductase | (6R)-5,10-methylenetetrahydrofolate + NADP(+) <=> (6R)-5,10-methenyltetrahydrofolate + NADPH | intracellular | 1.5.1.5 | Daud_0103 or Daud_1022 | -
formate:NADP+ oxidoreductase | formate + NADP(+) <=> CO(2) + NADPH | intracellular | 1.2.1.2, 1.2.1.43 | Daud_0104 or Daud_1579 or Daud_1580 or Daud_1581 | -
phosphate:oxaloacetate carboxy-lyase (adding phosphate;phosphoenolpyruvate-forming) | H(+) + oxaloacetate + phosphate <=> CO(2) + H2O + phosphoenolpyruvate | intracellular | 4.1.1.31 | Daud_0773 or Daud_1563 | -
ATP:pyruvate,phosphate phosphotransferase | pyruvate + ATP + phosphate <=> H(+) + diphosphate(3-) + AMP + phosphoenolpyruvate | intracellular | 2.7.9.1 | Daud_1926 | -
ATP:pyruvate,water phosphotransferase | H2O + pyruvate + ATP <=> 2 H(+) + AMP + phosphoenolpyruvate + phosphate | intracellular | 2.7.9.2 | Daud_1056 | -
Acetate:CoA ligase (AMP-forming) | diphosphate(3-) + AMP + acetyl-CoA(4-) <=> CoA + acetate + ATP | intracellular | 6.2.1.1 | Daud_1572 | -
Succinate:(acceptor) oxidoreductase | H(+) + succinate(2-) + FAD <=> H(+) + FADH2 + fumarate(2-) | intracellular | 1.3.5.1, 1.3.99.1 | Daud_1249 or Daud_1929 or Daud_1930 or Daud_1931 | -